One subsystem of AGORA 1.03 Bifidobacterium longum longum BBMN68, a genome-scale metabolic model of Bifidobacterium longum longum BBMN68: 17 reactions and 15 genes.

1. L-aspartate oxidase, EC 1.4.3.16, 1.4.3.2
   L-aspartate(1-) + H2O + O2 => Hydrogen peroxide + Ammonium + Oxaloacetate  (cytosol)
   Genes: 890402.8.peg.275

2. L-aspartate oxidase, EC 1.5.99
   L-aspartate(1-) + Fumarate => H+ + Iminoaspartate + Succinate  (cytosol)

3. quinolinate synthase, EC 2.5.1.72
   Dihydroxyacetone phosphate + Iminoaspartate => 2 H2O + phosphate + quinolinate(2-)  (cytosol)
   Genes: 890402.8.peg.274

4. Nicotinate-Nucleotide Diphosphorylase (Carboxylating), EC 2.4.2.19
   2 H+ + 5-Phospho-alpha-D-ribose 1-diphosphate + quinolinate(2-) => CO2 + Nicotinate D-ribonucleotide + Diphosphate  (cytosol)
   Genes: 890402.8.peg.276

5. Nicotinate-Nucleotide Adenylyltransferase, EC 2.7.7.1, 2.7.7.18
   ATP + H+ + Nicotinate D-ribonucleotide => Deamino-NAD+ + Diphosphate  (cytosol)
   Genes: 890402.8.peg.803

6. NAD synthase (nh3), EC 6.3.1.5, 6.3.5.1
   ATP + Deamino-NAD+ + Ammonium => AMP + H+ + NAD+ + Diphosphate  (cytosol)
   Genes: 890402.8.peg.724

7. NAD Synthase (Glutamine-Hydrolysing), EC 6.3.5.1
   ATP + Deamino-NAD+ + L-glutamine + H2O => AMP + L-glutamate(1-) + H+ + NAD+ + Diphosphate  (cytosol)
   Genes: 890402.8.peg.724

8. Nicotinate-nucleotide dimethylbenzimidazole phosphoribosyltransferase, EC 2.4.2.21
   5,6-Dimethylbenzimidazole + Nicotinate D-ribonucleotide => N1-(5-Phospho-alpha-D-ribosyl)-5,6-dimethylbenzimidazole + H+ + Nicotinate  (cytosol)

9. NAPRTase, EC 2.4.2.11
   H+ + Nicotinate + 5-Phospho-alpha-D-ribose 1-diphosphate => Nicotinate D-ribonucleotide + Diphosphate  (cytosol)
   Genes: 890402.8.peg.1081

10. Nicotinate D-Ribonucleotide Phosphohydrolase, EC 3.1.3.-, 3.1.3.5
   H2O + Nicotinate D-ribonucleotide => Nicotinate D-ribonucleoside + phosphate  (cytosol)
   Genes: 890402.8.peg.56 or 890402.8.peg.68 or 890402.8.peg.67

11. L-aspartate oxidase, EC 1.4.3.16
   L-aspartate(1-) + O2 => Hydrogen peroxide + H+ + Iminoaspartate  (cytosol)
   Genes: 890402.8.peg.275

12. L-aspartate oxidase
   L-aspartate(1-) + FMN => Reduced FMN + H+ + Iminoaspartate  (cytosol)
   Genes: 890402.8.peg.277

13. NAD Kinase, EC 2.7.1.23
   ATP + NAD+ => ADP + H+ + NADP+  (cytosol)
   Genes: 890402.8.peg.820

14. NAD kinase (dTTP), EC 2.7.1.23
   dTTP + NAD+ => dTDP + H+ + NADP+  (cytosol)
   Genes: 890402.8.peg.820

15. nicotinamidase, EC 3.5.1.19
   H2O + Nicotinamide => Nicotinate + Ammonium  (cytosol)
   Genes: 890402.8.peg.658

16. NAD(P) transhydrogenase (B-specific)
   NAD+ + NADPH <=> NADH + NADP+  (cytosol)
   Genes: (890402.8.peg.614 or 890402.8.peg.613) or 890402.8.peg.612

17. NAD(P) transhydrogenase, EC 1.6.1.1
   2 H+ [extracellular space] + NADH [cytosol] + NADP+ [cytosol] => 2 H+ [cytosol] + NAD+ [cytosol] + NADPH [cytosol]
   Genes: 890402.8.peg.612 and (890402.8.peg.614 or 890402.8.peg.613)

Genes: 890402.8.peg.275, 890402.8.peg.277, 890402.8.peg.820, 890402.8.peg.724, 890402.8.peg.1081, 890402.8.peg.658, 890402.8.peg.803, 890402.8.peg.276, 890402.8.peg.56, 890402.8.peg.68, 890402.8.peg.67, 890402.8.peg.274, 890402.8.peg.614, 890402.8.peg.613, 890402.8.peg.612

Subsystem: NAD metabolism